One subsystem of YH_bin_27_pep (JianfengLiu1/Biohydrogen_GEMs_iMeta), a genome-scale metabolic model of an organism or community that the file does not name: 13 reactions and 4 genes.
The model file names no subsystems; reactions are grouped by the subsystem or pathway that their identifiers have in BiGG, VMH, KEGG or MetaCyc, so a group may be only a fragment of its pathway.

1. Indole 3 pyruvate decarboxylase, EC 4.1.1.43, 4.1.1.74
   H+ + Indolepyruvate <=> CO2 + Indole 3 acetaldehyde  (cytosol)

2. Phenylalanine transaminase, EC 2.6.1.1, 2.6.1.5, 2.6.1.57, 2.6.1.9
   2-Oxoglutarate + L-Phenylalanine <=> L-Glutamate + Phenylpyruvate  (cytosol)
   Genes: YH_bin_27_GM001156 or YH_bin_27_GM001886 or YH_bin_27_GM002024

3. Tyrosine transaminase, EC 2.6.1.1, 2.6.1.5, 2.6.1.57, 2.6.1.9
   2-Oxoglutarate + L-Tyrosine <=> 3-(4-Hydroxyphenyl)pyruvate + L-Glutamate  (cytosol)
   Genes: YH_bin_27_GM001156 or YH_bin_27_GM001886 or YH_bin_27_GM002024

4. Tryptophan synthase (indole), EC 4.2.1.122, 4.2.1.20
   Indole + L-Serine => H2O + L-Tryptophan  (cytosol)
   Genes: YH_bin_27_GM001565

5. Anthranilate phosphoribosyltransferase, EC 2.4.2.18
   Anthranilate + 5-Phospho-alpha-D-ribose 1-diphosphate => N-(5-Phospho-D-ribosyl)anthranilate + Diphosphate  (cytosol)

6. Phosphoribosylanthranilate isomerase (irreversible), EC 5.3.1.24
   N-(5-Phospho-D-ribosyl)anthranilate => 1-(2-Carboxyphenylamino)-1-deoxy-D-ribulose 5-phosphate  (cytosol)

7. Indole-3-glycerol-phosphate synthase, EC 4.1.1.48
   1-(2-Carboxyphenylamino)-1-deoxy-D-ribulose 5-phosphate + H+ => C'-(3-Indolyl)-glycerol 3-phosphate + CO2 + H2O  (cytosol)

8. Tryptophan synthase (indoleglycerol phosphate), EC 4.2.1.20
   C'-(3-Indolyl)-glycerol 3-phosphate + L-Serine => Glyceraldehyde 3-phosphate + H2O + L-Tryptophan  (cytosol)

9. Chorismate mutase, EC 5.4.99.5
   Chorismate => Prephenate  (cytosol)

10. Prephenate dehydratase, EC 4.2.1.51, 4.2.1.91
   H+ + Prephenate => CO2 + H2O + Phenylpyruvate  (cytosol)

11. Prephenate dehydrogenase  NADP, EC 1.3.1.13
   Nicotinamide adenine dinucleotide phosphate + Prephenate => 3-(4-Hydroxyphenyl)pyruvate + CO2 + Nicotinamide adenine dinucleotide phosphate - reduced  (cytosol)

12. 3-dehydroquinate dehydratase, irreversible, EC 4.2.1.10
   3-Dehydroquinate => 3-Dehydroshikimate + H2O  (cytosol)

13. Shikimate kinase, EC 2.7.1.71
   ATP + Shikimate => Shikimate 5-phosphate + ADP + H+  (cytosol)

Subsystem: Tyrosine, Tryptophan, and Phenylalanine Metabolism